Nitrogen metabolism - Streptomyces sp. BRB040
KEGG pathway stbr00910
Organism: Streptomyces sp. BRB040 (Prokaryotes > Bacteria > Actinomycetota > Streptomyces)
Projected from a reference pathway through KEGG orthologs, so not all of it need apply to this organism.
Only part of this genome's gene assignments is listed here.
Class: Metabolism > Energy metabolism

Dissimilatory nitrate reduction, nitrate => ammonia (module M00530, complete in this genome):
1. Nitrate => Nitrite. Nitrite + Acceptor + H2O <=> Nitrate + Reduced acceptor (R00798, EC 1.7.99.-). Catalysed by nitrate reductase / nitrite oxidoreductase, alpha subunit: ABDE16_00810, ABDE16_06290, ABDE16_14235; nitrate reductase / nitrite oxidoreductase, beta subunit: narH (ABDE16_00815), narH (ABDE16_06295), narH (ABDE16_14230); assimilatory nitrate reductase catalytic subunit: ABDE16_24775; nitrate reductase gamma subunit: narI (ABDE16_00825), narI (ABDE16_06305), narI (ABDE16_14220). Alternatively: Nitrate + Hydroquinone <=> Nitrite + Quinone + H2O (R09497, EC 1.7.5.1). Catalysed by nitrate reductase / nitrite oxidoreductase, alpha subunit: ABDE16_00810, ABDE16_06290, ABDE16_14235; nitrate reductase / nitrite oxidoreductase, beta subunit: narH; nitrate reductase gamma subunit: narI.
2. Nitrite => Ammonia. Ammonia + 3 NAD+ + 2 H2O <=> Nitrite + 3 NADH + 3 H+ (R00787, EC 1.7.1.15). Catalysed by nitrite reductase (NADH) large subunit: nirB (ABDE16_24720); nitrite reductase (NADH) small subunit: nirD (ABDE16_24715).

Further reactions:
  Ammonia => L-Glutamine. ATP + L-Glutamate + Ammonia <=> ADP + Orthophosphate + L-Glutamine (R00253, EC 6.3.1.2). Catalysed by glutamine synthetase: glnA (ABDE16_25960).
  L-Glutamate <=> Ammonia. L-Glutamate + NADP+ + H2O <=> 2-Oxoglutarate + Ammonia + NADPH + H+ (R00248, EC 1.4.1.13, 1.4.1.4). Catalysed by glutamate dehydrogenase (NADP+): gdhA (ABDE16_15030); glutamate synthase (NADPH) large chain: gltB (ABDE16_27020).
  L-Glutamine => L-Glutamate. 2 L-Glutamate + NADP+ <=> L-Glutamine + 2-Oxoglutarate + NADPH + H+ (R00114, EC 1.4.1.13). Catalysed by glutamate synthase (NADPH) large chain: gltB.

Other genes on the map:
  ABDE16_00800: MFS transporter [K02575]
  ABDE16_22240: nitrate/nitrite transporter [K02575]

Modules complete in this genome:
  Dissimilatory nitrate reduction, nitrate => ammonia (M00530)
